Pyrimidine metabolism in Limosilactobacillus reuteri
Subsystem of Lreu_merged_gapfiled (Lactobacillus_reuteri_MM41A_GEM), a genome-scale metabolic model of Limosilactobacillus reuteri. It holds 3 reactions and 2 genes.
The model file names no subsystems; reactions are grouped by the subsystem or pathway that their identifiers have in BiGG, VMH, KEGG or MetaCyc, so a group may be only a fragment of its pathway.

reaction | equation | compartment | EC | gene rule | PMID
PYNP1: Pyrimidine-nucleoside phosphorylase (cytosine) | Cytosine + Alpha-D-Ribose 1-phosphate → Cytidine + Phosphate | cytosol | 2.4.2.2 | MBLCLPDI_00119 | -
ITCY: ITP:cytidine 5'-phosphotransferase | Cytidine + ITP → CMP + H+ + IDP | cytosol | 2.7.1.48 | MBLCLPDI_01350 | -
URIK3: Uridine kinase (ITP:Uridine) | ITP + Uridine → H+ + IDP + UMP | cytosol | 2.7.1.48 | MBLCLPDI_01350 | -

Genes: MBLCLPDI_01350, MBLCLPDI_00119